Beta oxidation of unsaturated fatty acids (n-9) (mitochondrial) in Homo sapiens
Subsystem of batch_ecHMR2 (SysBioChalmers/EnzymeConstrained_humanModels), a genome-scale metabolic model of Homo sapiens. It holds 22 reactions and 13 genes.

reaction | equation | compartment | EC | gene rule | PMID
Medium-Chain Acyl Coenzyme A Dehydrogenase | (13Z)-docosenoyl-CoA + FAD → FADH2 + trans,cis-2,13-docosadienoyl-CoA | mitochondria | - | ACADVL or ACADL or ACADM or ACAD9 | -
Enoyl Coenzyme A Hydratase | H2O + trans,cis-2,13-docosadienoyl-CoA → 3(S)-hydroxy-13-cis-docosenoyl-CoA | mitochondria | - | HADHA or ECHS1 | -
3-Hydroxyacyl Coenzyme A Dehydrogenase | 3(S)-hydroxy-13-cis-docosenoyl-CoA + NAD+ → 3-oxo-13cis-docosenoyl-CoA + H+ + NADH | mitochondria | - | HSD17B10 or HADHA or HADH | -
Acetyl Coenzyme A C-Acyltransferase | 3-oxo-13cis-docosenoyl-CoA + CoA → (11Z)-eicosenoyl-CoA + acetyl-CoA | mitochondria | - | HADHA or HADHB or ACAA2 | -
Medium-Chain Acyl Coenzyme A Dehydrogenase | (11Z)-eicosenoyl-CoA + FAD → FADH2 + trans,cis-2,11-eicosadienoyl-CoA | mitochondria | - | ACADVL or ACADL or ACADM or ACAD9 | -
Enoyl Coenzyme A Hydratase | H2O + trans,cis-2,11-eicosadienoyl-CoA → 3(S)-hydroxy-11-cis-eicosenoyl-CoA | mitochondria | - | HADHA or ECHS1 | -
3-Hydroxyacyl Coenzyme A Dehydrogenase | 3(S)-hydroxy-11-cis-eicosenoyl-CoA + NAD+ → 3-oxo-11-cis-eicosenoyl-CoA + H+ + NADH | mitochondria | - | HSD17B10 or HADHA or HADH | -
Acetyl Coenzyme A C-Acyltransferase | 3-oxo-11-cis-eicosenoyl-CoA + CoA → acetyl-CoA + oleoyl-CoA | mitochondria | - | HADHA or HADHB or ACAA2 | -
HMR_3226 | FAD + oleoyl-CoA → FADH2 + trans,cis-octadeca-2,9-dienoyl-CoA | mitochondria | - | ACADVL or ACADL or ACADM or ACAD9 | -
HMR_3227 | H2O + trans,cis-octadeca-2,9-dienoyl-CoA → (S)-3-hydroxyoleyleoyl-CoA | mitochondria | - | HADHA or ECHS1 | -
HMR_3228 | (S)-3-hydroxyoleyleoyl-CoA + NAD+ → 3-oxooleoyl-CoA + H+ + NADH | mitochondria | - | HSD17B10 or HADHA or HADH | -
Acetyl Coenzyme A C-Acyltransferase | 3-oxooleoyl-CoA + CoA → 7-hexadecenoyl-CoA + acetyl-CoA | mitochondria | - | HADHA or HADHB or ACAA2 | -
Medium-Chain Acyl Coenzyme A Dehydrogenase | 7-hexadecenoyl-CoA + FAD → FADH2 + trans,cis-hexadeca-2,7-dienoyl-CoA | mitochondria | - | ACADVL or ACADL or ACADM or ACAD9 | -
Enoyl Coenzyme A Hydratase | H2O + trans,cis-hexadeca-2,7-dienoyl-CoA → (S)-3-hydroxy-7-hexadecenoyl-CoA | mitochondria | - | HADHA or ECHS1 | -
3-Hydroxyacyl Coenzyme A Dehydrogenase | (S)-3-hydroxy-7-hexadecenoyl-CoA + NAD+ → 3-oxo-7-hexadecenoyl-CoA + H+ + NADH | mitochondria | - | HSD17B10 or HADHA or HADH | -
Acetyl Coenzyme A C-Acyltransferase | 3-oxo-7-hexadecenoyl-CoA + CoA → 5-tetradecenoyl-CoA + acetyl-CoA | mitochondria | - | HADHA or HADHB or ACAA2 | -
Medium-Chain Acyl Coenzyme A Dehydrogenase | 5-tetradecenoyl-CoA + FAD → FADH2 + trans,cis-myristo-2,5-dienoyl-CoA | mitochondria | - | ACADVL or ACADL or ACADM or ACAD9 | -
Enoyl Coenzyme A Hydratase | H2O + trans,cis-myristo-2,5-dienoyl-CoA → cis-(3S)-hydroxytetradec-5-enoyl-CoA | mitochondria | - | HADHA or ECHS1 | -
3-Hydroxyacyl Coenzyme A Dehydrogenase | cis-(3S)-hydroxytetradec-5-enoyl-CoA + NAD+ → 3-oxomyrist-5-enoyl-CoA + H+ + NADH | mitochondria | - | HSD17B10 or HADHA or HADH | -
Acetyl Coenzyme A C-Acyltransferase | 3-oxomyrist-5-enoyl-CoA + CoA → (3Z)-dodecenoyl-CoA + acetyl-CoA | mitochondria | - | HADHA or HADHB or ACAA2 | -
(reversible) | (3Z)-dodecenoyl-CoA → (2E)-dodecenoyl-CoA | mitochondria | - | ECH1 or ECI1 or ECI2 | -
HMR_3239 | (2E)-dodecenoyl-CoA → (3Z)-dodecenoyl-CoA | mitochondria | - | ECH1 or ECI1 or ECI2 | -

Genes: ACADVL, ACADL, ACADM, ACAD9, HADHA, ECHS1, HSD17B10, HADH, HADHB, ACAA2, ECH1, ECI1, ECI2